m9-EX_glyc_e:5.0-deletion_Ar1Context_Model (extrevaro/e-merlin): Threonine and Lysine Metabolism
Organism: Escherichia coli str. K-12 substr. MG1655
18 reactions and 20 genes.
The model file names no subsystems; reactions are grouped by the subsystem or pathway that their identifiers have in BiGG, VMH, KEGG or MetaCyc, so a group may be only a fragment of its pathway.

- L-Aspartate + ATP C10H12N5O13P3 <-> ADP C10H12N5O10P2 + 4-Phospho-L-aspartate in the cytosol. Aspartate kinase (EC 2.7.2.4), encoded by thrA [b0002] or metL [b3940] or lysC [b4024].
- L-Aspartate 4-semialdehyde + Nicotinamide adenine dinucleotide phosphate + Phosphate <-> 4-Phospho-L-aspartate + H+ + Nicotinamide adenine dinucleotide phosphate - reduced in the cytosol. Aspartate-semialdehyde dehydrogenase (EC 1.2.1.11), encoded by asd [b3433].
- L-Allo-threonine + Nicotinamide adenine dinucleotide phosphate <-> L-2-Amino-3-oxobutanoate + H+ + Nicotinamide adenine dinucleotide phosphate - reduced in the cytosol. L-allo-threonine dehydrogenase (EC 1.1.1.381), encoded by ydfG [b1539].
- Aminoacetone + H+ + Nicotinamide adenine dinucleotide - reduced <-> 1-Aminopropan-2-ol + Nicotinamide adenine dinucleotide in the cytosol. Aminopropanol dehydrogenase reversible (EC 1.1.1.75, 2.3.1.37), encoded by gldA [b3945].
- L-Homoserine + Nicotinamide adenine dinucleotide phosphate <-> L-Aspartate 4-semialdehyde + H+ + Nicotinamide adenine dinucleotide phosphate - reduced in the cytosol. Homoserine dehydrogenase (NADPH) (EC 1.1.1.3), encoded by thrA [b0002] or metL [b3940].
- L-Aspartate 4-semialdehyde + Pyruvate -> 2,3-Dihydrodipicolinate + H+ + 2 H2O in the cytosol. Dihydrodipicolinate synthase, encoded by dapA [b2478].
- 2,3-Dihydrodipicolinate + H+ + Nicotinamide adenine dinucleotide phosphate - reduced -> Nicotinamide adenine dinucleotide phosphate + 2,3,4,5-Tetrahydrodipicolinate in the cytosol. Dihydrodipicolinate reductase (NADPH) (EC 1.3.1.26), encoded by dapB [b0031].
- H2O + 2,3,4,5-Tetrahydrodipicolinate + Succinyl-CoA -> Coenzyme A + N-Succinyl-2-L-amino-6-oxoheptanedioate in the cytosol. Tetrahydrodipicolinate succinylase (EC 2.3.1.117), encoded by dapD [b0166].
- 2-Oxoglutarate + N-Succinyl-LL-2,6-diaminoheptanedioate <-> L-Glutamate + N-Succinyl-2-L-amino-6-oxoheptanedioate in the cytosol. Succinyldiaminopimelate transaminase (EC 2.6.1.17), encoded by argD [b3359].
- ATP C10H12N5O13P3 + L-Homoserine -> ADP C10H12N5O10P2 + H+ + O-Phospho-L-homoserine in the cytosol. Homoserine kinase (EC 2.7.1.39), encoded by thrB [b0003].
- H2O + O-Phospho-L-homoserine -> Phosphate + L-Threonine in the cytosol. Threonine synthase (EC 4.2.3.1), encoded by thrC [b0004].
- L-Threonine -> Acetaldehyde + Glycine in the cytosol. Threonine aldolase (EC 4.1.2.48, 4.1.2.5), encoded by ltaE [b0870] or glyA [b2551].
- H2O + N-Succinyl-LL-2,6-diaminoheptanedioate -> LL-2,6-Diaminoheptanedioate + Succinate in the cytosol. Succinyl-diaminopimelate desuccinylase (EC 3.5.1.18), encoded by dapE [b2472].
- LL-2,6-Diaminoheptanedioate <-> Meso-2,6-Diaminoheptanedioate in the cytosol. Diaminopimelate epimerase (EC 5.1.1.7), encoded by dapF [b3809].
- Meso-2,6-Diaminoheptanedioate + H+ -> CO2 + L-Lysine in the cytosol. Diaminopimelate decarboxylase (EC 4.1.1.20), encoded by lysA [b2838].
- L-Lysine + H+ -> 1,5-Diaminopentane + CO2 in the cytosol. Lysine decarboxylase (EC 4.1.1.18), encoded by ldcC [b0186] or cadA [b4131].
- H2O + L-Threonine O-3-phosphate -> L-Threonine + Phosphate in the periplasm. Phospho-L-threonine phosphatase (periplasmic) (EC 3.1.3), encoded by aphA [b4055].
- L-Allo-threonine -> Acetaldehyde + Glycine in the cytosol. L-allo-Threonine Aldolase, encoded by ltaE [b0870] or glyA [b2551].

Genes: thrA, metL, lysC, ydfG, gldA, lysA, dapF, dapB, dapA, asd, thrB, ldcC, cadA, dapE, argD, aphA, ltaE, glyA, thrC, dapD